One subsystem of scoGEM, a genome-scale metabolic model of Streptomyces coelicolor A3(2): 1 reaction and 1 gene.
The model file names no subsystems; reactions are grouped by the subsystem or pathway that their identifiers have in BiGG, VMH, KEGG or MetaCyc, so a group may be only a fragment of its pathway.

reaction | equation | compartment | EC | gene rule | PMID
L-lyxonate dehydratase | L-lyxonate -> 2-dehydro-3-deoxy-L-arabinonate + H2O | cytoplasm | - | SCO7415 | -

Subsystem: L-lyxonate degradation